tarmodelcandida only guolv (hongzhonglu/AlphaGEM): Beta-alanine metabolism
Organism: an organism or community that the file does not name
4 reactions and 1 gene.

- 3-aminopropanal + H2O + NAD => beta-alanine + 2 H+ + NADH in the cytosol. aldehyde dehydrogenase (3-aminopropanal, NAD) (EC 1.2.1.3), encoded by A0A1D8PC76. PMID 12586697.
- 2-oxoglutarate + beta-alanine <=> L-glutamate + 3-oxopropanoate in the cytosol. beta-alanine:2-oxoglutarate aminotransferase (EC 2.6.1.19, 2.6.1.55), no gene assigned. metabolites observed in metabolomics data (PR #156)
- CoA + NAD + 3-oxopropanoate => acetyl-CoA + CO2 + NADH in the cytosol. 3-Oxopropanoate:NAD+ oxidoreductase (decarboxylating, CoA-acetylating) (EC 1.2.1.-, 1.2.1.18, 1.2.1.27), no gene assigned. metabolites observed in metabolomics data (PR #156)
- CoA + NADP(+) + 3-oxopropanoate => acetyl-CoA + CO2 + NADPH in the cytosol. 3-Oxopropanoate:NADP+ oxidoreductase (decarboxylating, CoA-acetylating) (EC 1.2.1.-, 1.2.1.18), no gene assigned. metabolites observed in metabolomics data (PR #156)